Path2Models BMID000000142799: Methane metabolism
Organism: Lactobacillus buchneri CD034
14 reactions and 28 genes.
The model assigns no subsystems; reactions are grouped by the KEGG pathway of their KEGG reaction, so a group may be only a fragment of its pathway. Arrows are two-way because the pipeline did not curate directions.

reaction | equation | compartment | EC | gene rule | PMID
MNXR5933_i: D-arabino-hex-3-ulose-6-phosphate formaldehyde-lyase (D-ribulose-5-phosphate-forming) | D-ribulose 5-phosphate(2-) + formaldehyde ⇌ D-arabino-hex-3-ulose 6-phosphate(2-) | intracellular | 4.1.2.-, 4.1.2.43 | LBUCD034_0077 | -
MNXR36673_i: D-arabino-hex-3-ulose-6-phosphate isomerase | beta-D-fructofuranose 6-phosphate(2-) ⇌ D-arabino-hex-3-ulose 6-phosphate(2-) | intracellular | 5.3.1.27 | LBUCD034_0078 | -
MNXR32268_i: 3-Phosphoserine:2-oxoglutarate aminotransferase | 2-oxoglutarate + O-phospho-L-serine ⇌ 3-phospho-hydroxypyruvate + L-glutamate | intracellular | 2.6.1.52 | LBUCD034_0314 | -
MNXR4184_i: 3-Phospho-D-glycerate:NAD+ 2-oxidoreductase | H(+) + NADH(2-) + 3-phospho-hydroxypyruvate ⇌ 3-phospho-D-glycerate + NAD(+) | intracellular | 1.1.1.95 | LBUCD034_0059 or LBUCD034_0066 or LBUCD034_0313 or LBUCD034_0654 | -
MNXR4195_i: 2-Phospho-D-glycerate 2,3-phosphomutase | 3-phospho-D-glycerate ⇌ 2-phospho-D-glycerate | intracellular | 5.4.2.1, 5.4.2.4 | LBUCD034_0315 or LBUCD034_0529 or LBUCD034_0626 or LBUCD034_0766 or LBUCD034_1534 or LBUCD034_1898 or LBUCD034_2027 or LBUCD034_2185 or LBUCD034_2421 or LBUCD034_2453 | -
MNXR1898_i: 2-phospho-D-glycerate hydro-lyase (phosphoenolpyruvate-forming) | H2O + phosphoenolpyruvate ⇌ 2-phospho-D-glycerate | intracellular | 4.2.1.11 | LBUCD034_1445 | -
MNXR4502_i: acetyl-CoA:phosphate acetyltransferase | CoA + acetyl phosphate(2-) ⇌ acetyl-CoA(4-) + phosphate | intracellular | 2.3.1.8 | LBUCD034_1436 | -
MNXR56605_i: pyruvate:ferredoxin 2-oxidoreductase (CoA-acetylating) | H(+) + CO(2) + reduced ferredoxin + acetyl-CoA(4-) ⇌ CoA + oxidized ferredoxin + pyruvate | intracellular | 1.2.7.-, 1.2.7.1 | LBUCD034_0781 or LBUCD034_0782 or LBUCD034_0783 or LBUCD034_0784 | -
MNXR4414_i: ATP:pyruvate,water phosphotransferase | H2O + pyruvate + ATP ⇌ 2 H(+) + AMP + phosphoenolpyruvate + phosphate | intracellular | 2.7.9.2 | LBUCD034_1164 | -
MNXR4381_i: phosphate:oxaloacetate carboxy-lyase (adding phosphate;phosphoenolpyruvate-forming) | H(+) + oxaloacetate + phosphate ⇌ CO(2) + H2O + phosphoenolpyruvate | intracellular | 4.1.1.31 | LBUCD034_0886 | -
MNXR390_i: ATP:acetate phosphotransferase | acetyl phosphate(2-) + ADP ⇌ acetate + ATP | intracellular | 2.7.2.1, 2.7.2.15 | LBUCD034_1088 or LBUCD034_2204 | -
MNXR2619_i: 5,10-Methylenetetrahydrofolate:glycine hydroxymethyltransferase | (6R)-5,10-methylenetetrahydrofolate + H2O + glycine ⇌ L-serine + (6S)-5,6,7,8-tetrahydrofolate | intracellular | 2.1.2.1 | LBUCD034_0990 | -
MNXR18595_i: 5,10-methylenetetrahydromethanopterin:glycine hydroxymethyltransferase | H2O + glycine + 5,10-methylenetetrahydromethanopterin(3-) ⇌ L-serine + 5,6,7,8-tetrahydromethanopterin(3-) | intracellular | 2.1.2.-, 2.1.2.1 | LBUCD034_0990 | -
MNXR5465_i: L-Serine:glyoxylate aminotransferase | L-serine + glyoxylate ⇌ glycine + 3-hydroxypyruvate | intracellular | 2.6.1.45 | LBUCD034_0990 | -